One subsystem of Parabacteroides_goldsteinii_strain_BFG_241 (FreilichLab/Supplementary_methanogenesis), a genome-scale metabolic model of Parabacteroides goldsteinii: 13 reactions and 13 genes.
The model file names no subsystems; reactions are grouped by the subsystem or pathway that their identifiers have in BiGG, VMH, KEGG or MetaCyc, so a group may be only a fragment of its pathway.

1. GTP 8 9 hydrolase, EC 3.5.4.16
   H2O + GTP => Formamidopyrimidine nucleoside triphosphate  (cytosol_0)
   Genes: fig_6666666_927559_peg_4058

2. formamidopyrimidine nucleoside triphosphate amidohydrolase, EC 3.5.4.16
   H2O + Formamidopyrimidine nucleoside triphosphate <=> 2,5-Diaminopyrimidine nucleoside triphosphate + Formate + H+  (cytosol_0)
   Genes: fig_6666666_927559_peg_4058

3. 2 5 Diaminopyrimidine nucleoside triphosphate mutase, EC 3.5.4.16
   2,5-Diaminopyrimidine nucleoside triphosphate <=> 2,5-Diamino-6-(5'-triphosphoryl-3',4'-trihydroxy-2'-oxopentyl)- amino-4-oxopyrimidine  (cytosol_0)
   Genes: fig_6666666_927559_peg_4058

4. 2 Amino 4 hydroxy 6 erythro 1 2 3 trihydroxypropyl dihydropteridine triphosphate hydrolase, EC 3.5.4.16
   2,5-Diamino-6-(5'-triphosphoryl-3',4'-trihydroxy-2'-oxopentyl)- amino-4-oxopyrimidine => 7,8-Dihydroneopterin 3'-triphosphate + H2O  (cytosol_0)
   Genes: fig_6666666_927559_peg_4058

5. 2 Amino 4 hydroxy 6 erythro 1 2 3 trihydroxypropyl dihydropteridine triphosphate phosphohydrolase alkaline optimum, EC 3.1.3.1
   7,8-Dihydroneopterin 3'-triphosphate + 3 H2O => 3 Phosphate + Dihydroneopterin + 3 H+  (cytosol_0)
   Genes: fig_6666666_927559_peg_1431 or fig_6666666_927559_peg_3278 or fig_6666666_927559_peg_2887

6. 2 amino 4 hydroxy 6 D erythro 1 2 3 trihydroxypropyl 7 8 dihydropteridine glycolaldehyde lyase, EC 4.1.2.25
   Dihydroneopterin <=> 6-hydroxymethyl dihydropterin + Glycolaldehyde  (cytosol_0)
   Genes: fig_6666666_927559_peg_5

7. ATP 2 amino 4 hydroxy 6 hydroxymethyl 7 8 dihydropteridine 6 pyrophosphotransferase, EC 2.7.6.3
   6-hydroxymethyl dihydropterin + ATP <=> AMP + 2-Amino-4-hydroxy-6-hydroxymethyl-7-8-dihydropteridinediphosphate  (cytosol_0)
   Genes: fig_6666666_927559_peg_5598 or fig_6666666_927559_peg_2679

8. 2 amino 4 hydroxy 6 hydroxymethyl 7 8 dihydropteridine diphosphate 4 aminobenzoate 2 amino 4 hydroxydihydropteridine 6 methenyltransferase, EC 2.5.1.15
   ABEE + 2-Amino-4-hydroxy-6-hydroxymethyl-7-8-dihydropteridinediphosphate => PPi + Dihydropteroate  (cytosol_0)
   Genes: fig_6666666_927559_peg_5135 or fig_6666666_927559_peg_4940

9. 7,8-dihydropteroate:L-glutamate ligase (ADP-forming), EC 6.3.2.12, 6.3.2.17
   L-Glutamate + ATP + Dihydropteroate => Phosphate + H+ + Dihydrofolate + ADP  (cytosol_0)
   Genes: fig_6666666_927559_peg_1572

10. 2 amino 4 hydroxy 6 hydroxymethyl 7 8 dihydropteridine 4 aminobenzoate 2 amino 4 hydroxydihydropteridine 6 methenyltransferase, EC 2.5.1.15
   6-hydroxymethyl dihydropterin + ABEE <=> H2O + Dihydropteroate  (cytosol_0)
   Genes: fig_6666666_927559_peg_5135 or fig_6666666_927559_peg_4940

11. chorismate:L-glutamine aminotransferase, EC 2.6.1.85
   Chorismate + L-Glutamine <=> L-Glutamate + ADC  (cytosol_0)
   Genes: fig_6666666_927559_peg_2582 or fig_6666666_927559_peg_743

12. Tetrahydrofolate:L-glutamate gamma-ligase (ADP-forming), EC 6.3.2.17
   Tetrahydrofolate + L-Glutamate + ATP => Phosphate + THF-L-glutamate + H+ + ADP  (cytosol_0)
   Genes: fig_6666666_927559_peg_1572

13. 4-amino-4-deoxychorismate pyruvate-lyase, EC 4.1.3.38
   ADC => H+ + ABEE + Pyruvate  (cytosol_0)
   Genes: fig_6666666_927559_peg_2581

Genes: fig_6666666_927559_peg_4058, fig_6666666_927559_peg_5135, fig_6666666_927559_peg_4940, fig_6666666_927559_peg_5598, fig_6666666_927559_peg_2679, fig_6666666_927559_peg_2582, fig_6666666_927559_peg_743, fig_6666666_927559_peg_1572, fig_6666666_927559_peg_5, fig_6666666_927559_peg_2581, fig_6666666_927559_peg_1431, fig_6666666_927559_peg_3278, fig_6666666_927559_peg_2887

Subsystem: Folate biosynthesis